Glutathione metabolism in Fusobacterium nucleatum subsp. vincentii 3_1_36A2
Subsystem of AGORA 1.03 Fusobacterium nucleatum subsp. vincentii 3_1_36A2, a genome-scale metabolic model of Fusobacterium nucleatum subsp. vincentii 3_1_36A2. It holds 4 reactions and 5 genes.

1. (5-Glutamyl)-peptide:amino-acid 5-glutamyltransferase (5GLUP5T1)
   L-3-Cyanoalanine + L-glutamate(1-) + H+ ⇌ gamma-Glutamyl-beta-cyanoalanine + H2O  (cytosol)
   Genes: 68766.4.peg.986 or 68766.4.peg.1185

2. (5-Glutamyl)-peptide:amino-acid 5-glutamyltransferase (5GLUP5T2)
   L-3-Cyanoalanine + L-glutamate(1-) + 2 H+ → gamma-Glutamyl-3-aminopropiononitrile + CO2 + H2O  (cytosol)
   Genes: 68766.4.peg.986 or 68766.4.peg.1185

3. Alanyl Aminopeptidase (Cys-Gly) (AMPTASECG), EC 3.4.11.1, 3.4.11.2, 3.4.11.23
   L-cysteinylglycine + H2O → L-cysteine + Glycine  (cytosol)
   Genes: 68766.4.peg.1380 or 68766.4.peg.1407 or 68766.4.peg.289

4. Gamma-glutamyltransferase (GGTA)
   L-cysteinylglycine + L-glutamate(1-) → Reduced glutathione + H2O  (cytosol)
   Genes: 68766.4.peg.986 or 68766.4.peg.1185